Pentose and glucuronate interconversions - Haloarcula sp. CBA1115
KEGG pathway hab00040
Organism: Haloarcula sp. CBA1115 (Prokaryotes > Archaea > Methanobacteriota > Haloarcula)
Projected from a reference pathway through KEGG orthologs, so not all of it need apply to this organism.
Class: Metabolism > Carbohydrate metabolism

## Reactions
UDP-glucose <=> UDP-glucuronate. UDP-glucose + H2O + 2 NAD+ <=> UDP-glucuronate + 2 NADH + 2 H+ (R00286, EC 1.1.1.22). Catalysed by UDPglucose 6-dehydrogenase: SG26_10325.
Xylitol <=> D-Xylulose. Xylitol + NAD+ <=> D-Xylulose + NADH + H+ (R01896, EC 1.1.1.14). Catalysed by L-iditol 2-dehydrogenase: SG26_17390, SG26_17345.
Pectin => Pectate. Pectin + n H2O <=> n Methanol + Pectate (R02362, EC 3.1.1.11). Catalysed by pectinesterase: SG26_14405.
L-Xylulose <=> L-Xylulose 1-phosphate. ATP + L-Xylulose <=> ADP + L-Xylulose 1-phosphate (R01902, EC 2.7.1.5). Catalysed by rhamnulokinase: SG26_17375.
D-Xylose => D-Xylonolactone. D-Xylose + NAD+ <=> D-Xylonolactone + NADH + H+ (R01429, EC 1.1.1.121, 1.1.1.175). Catalysed by D-xylose 1-dehydrogenase (NADP+, D-xylono-1,5-lactone-forming): SG26_08885.
2-Dehydro-3-deoxy-D-xylonate => 2,5-Dioxopentanoate. 2-Dehydro-3-deoxy-D-xylonate <=> 2,5-Dioxopentanoate + H2O (R09186, EC 4.2.1.141). Catalysed by 2-dehydro-3-deoxy-D-arabinonate dehydratase: SG26_02140.
2,5-Dioxopentanoate => 2-Oxoglutarate. 2,5-Dioxopentanoate + NADP+ + H2O <=> 2-Oxoglutarate + NADPH + H+ (R00264, EC 1.2.1.26). Catalysed by 2,5-dioxopentanoate dehydrogenase: SG26_09375.
D-Xylose => D-Xylonolactone. D-Xylose + NADP+ <=> D-Xylonolactone + NADPH + H+ (R01430, EC 1.1.1.179). Catalysed by D-xylose 1-dehydrogenase (NADP+, D-xylono-1,5-lactone-forming): SG26_08885.
D-Xylose => D-Xylono-1,4-lactone. D-Xylose + NADP+ <=> D-Xylono-1,4-lactone + NADPH + H+ (R12643, EC 1.1.1.424). Catalysed by D-xylose 1-dehydrogenase (NADP+, D-xylono-1,4-lactone-forming): SG26_09370, SG26_18100.
4-Deoxy-L-threo-hex-4-enopyranuronate <=> 5-Dehydro-4-deoxy-D-glucuronate (R13196, EC 4.2.99.25). Catalysed by unsaturated pyranuronate lyase: SG26_11080.
